A KEGG organism pathway
Organism: Streptococcus iniae ISNO (Prokaryotes > Bacteria > Bacilli > Streptococcus)
Projected from a reference pathway through KEGG orthologs, so not all of it need apply to this organism.

[Reaction sequence 1]
Step 1: D-Fructose 6-phosphate + D-Glyceraldehyde 3-phosphate <=> D-Erythrose 4-phosphate + D-Xylulose 5-phosphate (R01067, EC 2.2.1.1). Catalysed by transketolase: DW64_07895, DW64_09795, DW64_09800.
Step 2: D-Erythrose 4-phosphate + D-Fructose 6-phosphate <=> Sedoheptulose 7-phosphate + D-Glyceraldehyde 3-phosphate. Sedoheptulose 7-phosphate + D-Glyceraldehyde 3-phosphate <=> D-Erythrose 4-phosphate + D-Fructose 6-phosphate (R08575, EC 2.2.1.2). Catalysed by transaldolase: DW64_00925, DW64_07900.
Step 3: Sedoheptulose 7-phosphate + D-Glyceraldehyde 3-phosphate <=> D-Ribose 5-phosphate + D-Xylulose 5-phosphate (R01641, EC 2.2.1.1). Catalysed by transketolase: DW64_07895, DW64_09795, DW64_09800.
Step 4: D-Xylulose 5-phosphate <=> D-Ribulose 5-phosphate. D-Ribulose 5-phosphate <=> D-Xylulose 5-phosphate (R01529, EC 5.1.3.1). Catalysed by ribulose-phosphate 3-epimerase: DW64_09040.
Step 5: D-Ribulose 5-phosphate <=> D-Ribose 5-phosphate. D-Ribose 5-phosphate <=> D-Ribulose 5-phosphate (R01056, EC 5.3.1.6). Catalysed by ribose 5-phosphate isomerase A: DW64_03970.

[Reaction sequence 2]
Step 1: Ascorbate <=> L-Ascorbate 6-phosphate. Protein N(pi)-phospho-L-histidine + Ascorbate <=> Protein histidine + L-Ascorbate 6-phosphate (R07671, EC 2.7.1.194). Catalysed by ascorbate PTS system EIIA or EIIAB component: DW64_09600; ascorbate PTS system EIIB component: DW64_09605, DW64_09810; ascorbate PTS system EIIC component: DW64_09610, DW64_09805.
Step 2: L-Ascorbate 6-phosphate <=> 3-Dehydro-L-gulonate 6-phosphate. L-Ascorbate 6-phosphate + H2O <=> 3-Dehydro-L-gulonate 6-phosphate (R07677, EC 3.1.1.-). Catalysed by L-ascorbate 6-phosphate lactonase: DW64_09535.
Step 3: 3-Dehydro-L-gulonate 6-phosphate <=> L-Xylulose 5-phosphate. 3-Dehydro-L-gulonate 6-phosphate + H+ <=> L-Xylulose 5-phosphate + CO2 (R07125, EC 4.1.1.85). Catalysed by 3-dehydro-L-gulonate-6-phosphate decarboxylase: ulaD (DW64_09595).
Step 4: L-Xylulose 5-phosphate <=> L-Ribulose 5-phosphate. L-Ribulose 5-phosphate <=> L-Xylulose 5-phosphate (R03244, EC 5.1.3.22). Catalysed by L-ribulose-5-phosphate 3-epimerase: DW64_09590.
Step 5: L-Ribulose 5-phosphate <=> D-Xylulose 5-phosphate (R05850, EC 5.1.3.4). Catalysed by L-ribulose-5-phosphate 4-epimerase: araD (DW64_09585).

[Reaction sequence 3]
Step 1: Acetyl-CoA <=> Acetyl phosphate. Acetyl-CoA + Orthophosphate <=> CoA + Acetyl phosphate (R00230, EC 2.3.1.8). Catalysed by phosphate acetyltransferase: eutD (DW64_05010); putative phosphotransacetylase: DW64_01150.
Step 2: Acetyl phosphate <=> Acetate. ATP + Acetate <=> ADP + Acetyl phosphate (R00315, EC 2.7.2.1). Catalysed by acetate kinase: DW64_00775.

[Reaction sequence 4 (genes listed for only part of it)]
Step 1: CO2 + D-Ribulose 1,5-bisphosphate <=> 3-Phospho-D-glycerate. Reaction R00024. No gene is listed for this step.
Step 2: 3-Phospho-D-glycerate <=> 3-Phospho-D-glyceroyl phosphate. ATP + 3-Phospho-D-glycerate <=> ADP + 3-Phospho-D-glyceroyl phosphate (R01512, EC 2.7.2.3). Catalysed by phosphoglycerate kinase: DW64_08980.
Step 3: 3-Phospho-D-glyceroyl phosphate <=> D-Glyceraldehyde 3-phosphate. D-Glyceraldehyde 3-phosphate + Orthophosphate + NAD+ <=> 3-Phospho-D-glyceroyl phosphate + NADH + H+ (R01061, EC 1.2.1.12). Catalysed by glyceraldehyde 3-phosphate dehydrogenase (phosphorylating): DW64_08995.
Step 4: D-Glyceraldehyde 3-phosphate <=> Glycerone phosphate (R01015, EC 5.3.1.1). Catalysed by triosephosphate isomerase (TIM): DW64_06200.
Step 5: D-Glyceraldehyde 3-phosphate + Glycerone phosphate <=> D-Fructose 1,6-bisphosphate. D-Fructose 1,6-bisphosphate <=> Glycerone phosphate + D-Glyceraldehyde 3-phosphate (R01068, EC 4.1.2.13). Catalysed by fructose-bisphosphate aldolase, class II: DW64_01965.
Step 6: D-Fructose 1,6-bisphosphate <=> D-Fructose 6-phosphate. D-Fructose 1,6-bisphosphate + H2O <=> D-Fructose 6-phosphate + Orthophosphate (R00762, EC 3.1.3.11). Catalysed by fructose-1,6-bisphosphatase III: DW64_06150.
Step 7: D-Fructose 6-phosphate + D-Glyceraldehyde 3-phosphate <=> D-Erythrose 4-phosphate + D-Xylulose 5-phosphate. Reaction R01067 (DW64_07895, DW64_09795, DW64_09800), as in step 1 of reaction sequence 1.
Step 8: D-Erythrose 4-phosphate + Glycerone phosphate <=> Sedoheptulose 1,7-bisphosphate. Sedoheptulose 1,7-bisphosphate <=> Glycerone phosphate + D-Erythrose 4-phosphate (R01829, EC 4.1.2.13). Catalysed by fructose-bisphosphate aldolase, class II: DW64_01965.
Step 9: From the product of step 7: D-Erythrose 4-phosphate + D-Fructose 6-phosphate <=> Sedoheptulose 7-phosphate + D-Glyceraldehyde 3-phosphate. Reaction R08575 (DW64_00925, DW64_07900), as in step 2 of reaction sequence 1.
Step 10: From the product of step 8: Sedoheptulose 1,7-bisphosphate <=> Sedoheptulose 7-phosphate. Reaction R01845. No gene is listed for this step.
Step 11: Sedoheptulose 7-phosphate + D-Glyceraldehyde 3-phosphate <=> D-Ribose 5-phosphate + D-Xylulose 5-phosphate. Reaction R01641 (DW64_07895, DW64_09795, DW64_09800), as in step 3 of reaction sequence 1.
Step 12: D-Ribose 5-phosphate <=> D-Ribulose 5-phosphate. Reaction R01056 (DW64_03970), as in step 5 of reaction sequence 1.
Step 13: From the product of step 11: D-Xylulose 5-phosphate <=> D-Ribulose 5-phosphate. Reaction R01529 (DW64_09040), as in step 4 of reaction sequence 1.
Step 14: D-Ribulose 5-phosphate <=> D-Ribulose 1,5-bisphosphate. Reaction R01523. No gene is listed for this step.

[Reaction sequence 5 (genes listed for only part of it)]
Step 1: beta-D-Glucose 6-phosphate <=> D-Glucono-1,5-lactone 6-phosphate. Reaction R02736 or R10907. No gene is listed for this step.
Step 2: D-Glucono-1,5-lactone 6-phosphate <=> 6-Phospho-D-gluconate. D-Glucono-1,5-lactone 6-phosphate + H2O <=> 6-Phospho-D-gluconate (R02035, EC 3.1.1.31). Catalysed by 6-phosphogluconolactonase: DW64_03700.
Step 3: 6-Phospho-D-gluconate <=> D-Ribulose 5-phosphate. Reaction R01528 or R10221. No gene is listed for this step.
Step 4: D-Ribulose 5-phosphate <=> D-Xylulose 5-phosphate. Reaction R01529 (DW64_09040), as in step 4 of reaction sequence 1.
Step 5: From the product of step 3: D-Ribulose 5-phosphate <=> D-Ribose 5-phosphate. Reaction R01056 (DW64_03970), as in step 5 of reaction sequence 1.
Step 6: D-Ribose 5-phosphate + D-Xylulose 5-phosphate <=> Sedoheptulose 7-phosphate + D-Glyceraldehyde 3-phosphate. Reaction R01641 (DW64_07895, DW64_09795, DW64_09800), as in step 3 of reaction sequence 1.
Step 7: Sedoheptulose 7-phosphate + D-Glyceraldehyde 3-phosphate <=> D-Erythrose 4-phosphate + D-Fructose 6-phosphate. Reaction R08575 (DW64_00925, DW64_07900), as in step 2 of reaction sequence 1.
Step 8: D-Erythrose 4-phosphate + D-Xylulose 5-phosphate <=> D-Fructose 6-phosphate + D-Glyceraldehyde 3-phosphate. Reaction R01067 (DW64_07895, DW64_09795, DW64_09800), as in step 1 of reaction sequence 1.
Step 9: D-Fructose 6-phosphate <=> alpha-D-Glucose 6-phosphate. alpha-D-Glucose 6-phosphate <=> D-Fructose 6-phosphate (R13199, EC 5.3.1.9). Catalysed by glucose-6-phosphate isomerase: pgi (DW64_09410).
Step 10: alpha-D-Glucose 6-phosphate <=> beta-D-Glucose 6-phosphate (R02739, EC 5.3.1.9). Catalysed by glucose-6-phosphate isomerase: pgi.

[Reaction sequence 6 (genes listed for only part of it)]
Step 1: D-Gluconic acid <=> 2-Dehydro-3-deoxy-D-gluconate. Reaction R01538. No gene is listed for this step.
Step 2: 2-Dehydro-3-deoxy-D-gluconate <=> 2-Dehydro-3-deoxy-6-phospho-D-gluconate. ATP + 2-Dehydro-3-deoxy-D-gluconate <=> ADP + 2-Dehydro-3-deoxy-6-phospho-D-gluconate (R01541, EC 2.7.1.45). Catalysed by 2-dehydro-3-deoxygluconokinase: DW64_00990, DW64_03200.
Step 3: 2-Dehydro-3-deoxy-6-phospho-D-gluconate <=> D-Glyceraldehyde 3-phosphate + Pyruvate (R05605, EC 4.1.2.14). Catalysed by 2-dehydro-3-deoxyphosphogluconate aldolase / (4S)-4-hydroxy-2-oxoglutarate aldolase: DW64_00985, DW64_03210.
Step 4: D-Glyceraldehyde 3-phosphate <=> 3-Phospho-D-glyceroyl phosphate. Reaction R01061 (DW64_08995), as in step 3 of reaction sequence 4.
Step 5: 3-Phospho-D-glyceroyl phosphate <=> 3-Phospho-D-glycerate. Reaction R01512 (DW64_08980), as in step 2 of reaction sequence 4.

[Reaction sequence 7 (genes listed for only part of it)]
Step 1: Phosphoenolpyruvate <=> Oxaloacetate. Orthophosphate + Oxaloacetate <=> H2O + Phosphoenolpyruvate + CO2 (R00345, EC 4.1.1.31). Catalysed by phosphoenolpyruvate carboxylase: DW64_06225.
Step 2: Oxaloacetate <=> L-Aspartate. Reaction R00355. No gene is listed for this step.
Step 3: L-Aspartate <=> Oxaloacetate. Reaction R00355. No gene is listed for this step.
Step 4: Oxaloacetate <=> Phosphoenolpyruvate. ATP + Oxaloacetate <=> ADP + Phosphoenolpyruvate + CO2 (R00341, EC 4.1.1.49). Catalysed by phosphoenolpyruvate carboxykinase (ATP): DW64_01815.

[Further reactions]
- Acetyl-CoA <=> Malonyl-CoA. ATP + Acetyl-CoA + HCO3- <=> ADP + Orthophosphate + Malonyl-CoA (R00742, EC 6.4.1.2). Catalysed by acetyl-CoA carboxylase, biotin carboxylase subunit: DW64_08170; acetyl-CoA carboxylase carboxyl transferase subunit alpha: DW64_08160; acetyl-CoA carboxylase carboxyl transferase subunit beta: DW64_08165; acetyl-CoA carboxylase biotin carboxyl carrier protein: DW64_08180.
- (S)-3-Hydroxybutanoyl-CoA <=> Acetoacetyl-CoA. (S)-3-Hydroxybutanoyl-CoA + NAD+ <=> Acetoacetyl-CoA + NADH + H+ (R01975, EC 1.1.1.35). Catalysed by 3-hydroxyacyl-CoA dehydrogenase: DW64_03380.
- Acetoacetyl-CoA <=> Acetyl-CoA. 2 Acetyl-CoA <=> CoA + Acetoacetyl-CoA (R00238, EC 2.3.1.16). Catalysed by acetyl-CoA acyltransferase: DW64_03385.
- 2-Hydroxymuconate <=> gamma-Oxalocrotonate (R03966, EC 5.3.2.6). Catalysed by 4-oxalocrotonate tautomerase: DW64_04955.
- Acetaldehyde <=> Acetyl-CoA. Acetaldehyde + CoA + NAD+ <=> Acetyl-CoA + NADH + H+ (R00228, EC 1.2.1.10). Catalysed by acetaldehyde dehydrogenase (acetylating): DW64_01145; acetaldehyde dehydrogenase / alcohol dehydrogenase: DW64_00360, DW64_01090.
- 2-Hydroxy-5-methyl-cis,cis-muconate <=> 2-Oxo-5-methyl-cis-muconate (R05389, EC 5.3.2.6). Catalysed by 4-oxalocrotonate tautomerase: DW64_04955.
- Acetyl-CoA <=> Pyruvate. 2 Reduced ferredoxin + Acetyl-CoA + CO2 + 2 H+ <=> 2 Oxidized ferredoxin + Pyruvate + CoA (R01196, EC 1.2.7.1). Catalysed by pyruvate-ferredoxin/flavodoxin oxidoreductase: DW64_01160.
- Acetyl-CoA <=> Pyruvate. Pyruvate + CoA + Oxidized flavodoxin <=> Acetyl-CoA + CO2 + Reduced flavodoxin (R10866, EC 1.2.8.1). Catalysed by pyruvate-ferredoxin/flavodoxin oxidoreductase: DW64_01160.
- Pyruvate <=> Phosphoenolpyruvate. ATP + Pyruvate + Orthophosphate <=> AMP + Phosphoenolpyruvate + Diphosphate (R00206, EC 2.7.9.1). Catalysed by pyruvate, orthophosphate dikinase: DW64_08295.
- 2-Oxoglutarate <=> L-Glutamate. L-Glutamate + NADP+ + H2O <=> 2-Oxoglutarate + Ammonia + NADPH + H+ (R00248, EC 1.4.1.4). Catalysed by glutamate dehydrogenase (NADP+): DW64_05335.
- 5-Oxopentanoate <=> Glutarate. 5-Oxopentanoate + NAD+ + H2O <=> Glutarate + NADH + H+ (R02401, EC 1.2.1.20). Catalysed by succinate-semialdehyde dehydrogenase / glutarate-semialdehyde dehydrogenase: DW64_03945.
- Glutaryl-CoA <=> Crotonoyl-CoA. Glutaryl-CoA + Electron-transferring flavoprotein <=> Crotonoyl-CoA + Reduced electron-transferring flavoprotein + CO2 (R02488, EC 1.3.8.6). Catalysed by glutaryl-CoA dehydrogenase: DW64_03370.
- Glycine <=> L-Serine. 5,10-Methylenetetrahydrofolate + Glycine + H2O <=> Tetrahydrofolate + L-Serine (R00945, EC 2.1.2.1). Catalysed by glycine hydroxymethyltransferase: glyA (DW64_04905).
- D-Glycerate <=> 2-Phospho-D-glycerate. D-Glycerate + ATP <=> 2-Phospho-D-glycerate + ADP (R08572, EC 2.7.1.165). Catalysed by glycerate 2-kinase: DW64_09615.
- 2-Phospho-D-glycerate <=> Phosphoenolpyruvate. 2-Phospho-D-glycerate <=> Phosphoenolpyruvate + H2O (R00658, EC 4.2.1.11). Catalysed by enolase 1/2/3: DW64_05955.
- 3-Oxoadipyl-CoA <=> Succinyl-CoA. Succinyl-CoA + Acetyl-CoA <=> CoA + 3-Oxoadipyl-CoA (R00829, EC 2.3.1.16). Catalysed by acetyl-CoA acyltransferase: DW64_03385.
- Formate + Tetrahydrofolate <=> 10-Formyltetrahydrofolate. Tetrahydrofolate + Formate + ATP <=> ADP + Orthophosphate + 10-Formyltetrahydrofolate (R00943, EC 6.3.4.3). Catalysed by formate--tetrahydrofolate ligase: DW64_04550, DW64_06325.
- 10-Formyltetrahydrofolate <=> 5,10-Methenyltetrahydrofolate. 5,10-Methenyltetrahydrofolate + H2O <=> 10-Formyltetrahydrofolate + H+ (R01655, EC 3.5.4.9). Catalysed by methylenetetrahydrofolate dehydrogenase (NADP+) / methenyltetrahydrofolate cyclohydrolase: DW64_02795.
- 5,10-Methenyltetrahydrofolate <=> 5,10-Methylenetetrahydrofolate. 5,10-Methylenetetrahydrofolate + NADP+ <=> 5,10-Methenyltetrahydrofolate + NADPH (R01220, EC 1.5.1.5). Catalysed by methylenetetrahydrofolate dehydrogenase (NADP+) / methenyltetrahydrofolate cyclohydrolase: DW64_02795.
- 4-Phospho-L-aspartate <=> L-Aspartate 4-semialdehyde. L-Aspartate 4-semialdehyde + Orthophosphate + NADP+ <=> 4-Phospho-L-aspartate + NADPH + H+ (R02291, EC 1.2.1.11). Catalysed by aspartate-semialdehyde dehydrogenase: DW64_04560.
- D-Galacturonate <=> D-Tagaturonate (R01983, EC 5.3.1.12). Catalysed by glucuronate isomerase: DW64_03215.
- D-Fructose 6-phosphate <=> D-Fructose 1,6-bisphosphate. ATP + D-Fructose 6-phosphate <=> ADP + D-Fructose 1,6-bisphosphate (R00756, EC 2.7.1.11). Catalysed by 6-phosphofructokinase 1: DW64_04230.
- Pyruvate <=> Phosphoenolpyruvate. ATP + Pyruvate <=> ADP + Phosphoenolpyruvate (R00200, EC 2.7.1.40). Catalysed by pyruvate kinase: DW64_04235.
- Pyruvate <=> Acetyl-CoA. Pyruvate + CoA + NAD+ <=> Acetyl-CoA + CO2 + NADH + H+ (R00209, EC 1.2.1.104). Catalysed by pyruvate dehydrogenase E1 component subunit alpha: DW64_03765; pyruvate dehydrogenase E1 component subunit beta: DW64_03770; dihydrolipoyl dehydrogenase: DW64_03780; pyruvate dehydrogenase E2 component (dihydrolipoyllysine-residue acetyltransferase): DW64_03775.
- Pyruvate <=> Acetyl-CoA. Acetyl-CoA + Formate <=> CoA + Pyruvate (R00212, EC 2.3.1.54). Catalysed by formate C-acetyltransferase: DW64_08605.
- Succinate semialdehyde <=> Succinate. Succinate semialdehyde + NAD+ + H2O <=> Succinate + NADH + H+ (R00713, EC 1.2.1.16). Catalysed by succinate-semialdehyde dehydrogenase / glutarate-semialdehyde dehydrogenase: DW64_03945.
- Succinate semialdehyde <=> Succinate. Succinate semialdehyde + NADP+ + H2O <=> Succinate + NADPH + H+ (R00714, EC 1.2.1.16, 1.2.1.79). Catalysed by succinate-semialdehyde dehydrogenase / glutarate-semialdehyde dehydrogenase: DW64_03945.
- 2-Oxoglutarate <=> Succinyl-CoA. 2-Oxoglutarate + CoA + NAD+ <=> Succinyl-CoA + CO2 + NADH + H+ (R08549, EC 1.2.1.105). Catalysed by dihydrolipoyl dehydrogenase: DW64_03780.
- 3-Phospho-D-glycerate <=> 3-Phosphonooxypyruvate. 3-Phospho-D-glycerate + NAD+ <=> 3-Phosphonooxypyruvate + NADH + H+ (R01513, EC 1.1.1.95). Catalysed by D-3-phosphoglycerate dehydrogenase / 2-oxoglutarate reductase: DW64_07120.
- D-Glyceraldehyde 3-phosphate <=> 3-Phospho-D-glycerate. D-Glyceraldehyde 3-phosphate + NADP+ + H2O <=> 3-Phospho-D-glycerate + NADPH + H+ (R01058, EC 1.2.1.9). Catalysed by glyceraldehyde-3-phosphate dehydrogenase (NADP+): DW64_03135.
- D-Ribose 5-phosphate <=> 5-Phospho-alpha-D-ribose 1-diphosphate. ATP + D-Ribose 5-phosphate <=> AMP + 5-Phospho-alpha-D-ribose 1-diphosphate (R01049, EC 2.7.6.1). Catalysed by ribose-phosphate pyrophosphokinase: DW64_00240, DW64_05035.
- Glutaconyl-1-CoA <=> Crotonoyl-CoA. Glutaconyl-1-CoA <=> Crotonoyl-CoA + CO2 (R03028, EC 1.3.8.6, 7.2.4.5). Catalysed by carboxybiotin decarboxylase: DW64_01780; glutaconyl-CoA/methylmalonyl-CoA decarboxylase subunit gamma: DW64_01775.
- L-Serine <=> O-Acetyl-L-serine. L-Serine + Acetyl-CoA <=> O-Acetyl-L-serine + CoA (R00586, EC 2.3.1.30). Catalysed by serine O-acetyltransferase: DW64_01510.
- Hydrogen sulfide + O-Acetyl-L-serine <=> Acetate + L-Cysteine. O-Acetyl-L-serine + Hydrogen sulfide <=> L-Cysteine + Acetate (R00897, EC 2.5.1.47). Catalysed by cysteine synthase: DW64_07685.
- L-Serine <=> 5,10-Methylenetetrahydromethanopterin. L-Serine + 5,6,7,8-Tetrahydromethanopterin <=> 5,10-Methylenetetrahydromethanopterin + Glycine + H2O (R09099, EC 2.1.2.1). Catalysed by glycine hydroxymethyltransferase: glyA.
- 2-Phospho-D-glycerate <=> 3-Phospho-D-glycerate (R01518, EC 5.4.2.11). Catalysed by 2,3-bisphosphoglycerate-dependent phosphoglycerate mutase: DW64_02875.
- alpha-D-Glucose 6-phosphate <=> beta-D-Fructose 6-phosphate (R02740, EC 5.3.1.9). Catalysed by glucose-6-phosphate isomerase: pgi.
- L-Aspartate 4-semialdehyde <=> (2S,4S)-4-Hydroxy-2,3,4,5-tetrahydrodipicolinate. L-Aspartate 4-semialdehyde + Pyruvate <=> (2S,4S)-4-Hydroxy-2,3,4,5-tetrahydrodipicolinate + H2O (R10147, EC 4.3.3.7). Catalysed by 4-hydroxy-tetrahydrodipicolinate synthase: DW64_04565.
- 3-Hydroxypimeloyl-CoA <=> 3-Oxopimeloyl-CoA. 3-Hydroxypimeloyl-CoA + NAD+ <=> 3-Oxopimeloyl-CoA + NADH + H+ (R05305, EC 1.1.1.35). Catalysed by 3-hydroxyacyl-CoA dehydrogenase: DW64_03380.
- 3-Oxopimeloyl-CoA <=> Glutaryl-CoA. 3-Oxopimeloyl-CoA + CoA <=> Glutaryl-CoA + Acetyl-CoA (R05586, EC 2.3.1.16). Catalysed by acetyl-CoA acyltransferase: DW64_03385.
- Ammonia <=> L-Glutamine. ATP + L-Glutamate + Ammonia <=> ADP + Orthophosphate + L-Glutamine (R00253, EC 6.3.1.2). Catalysed by glutamine synthetase: DW64_08960.
- Acrylic acid <=> Acrylamide. Acrylic acid + Ammonia <=> Acrylamide + H2O (R05551, EC 3.5.1.4). Catalysed by amidase: DW64_01305, DW64_04115.
- 3'-Phosphoadenylyl sulfate <=> Adenylyl sulfate. 3'-Phosphoadenylyl sulfate + H2O <=> Adenylyl sulfate + Orthophosphate (R00508, EC 3.1.3.7). Catalysed by bifunctional oligoribonuclease and PAP phosphatase NrnA: DW64_06055.
- Carbamoyl phosphate <=> Ammonia + CO2. ATP + Ammonia + HCO3- <=> ADP + Carbamoyl phosphate + H2O (R00150, EC 2.7.2.2). Catalysed by carbamate kinase: DW64_02590, DW64_09055.
- D-Glucose 1-phosphate <=> UDP-glucose. UTP + D-Glucose 1-phosphate <=> Diphosphate + UDP-glucose (R00289, EC 2.7.7.9). Catalysed by UTP--glucose-1-phosphate uridylyltransferase: DW64_09365.
- UDP-glucose <=> UDP-glucuronate. UDP-glucose + H2O + 2 NAD+ <=> UDP-glucuronate + 2 NADH + 2 H+ (R00286, EC 1.1.1.22). Catalysed by UDPglucose 6-dehydrogenase: DW64_04080, DW64_09390.
- O-Phospho-L-serine <=> L-Serine. O-Phospho-L-serine + H2O <=> L-Serine + Orthophosphate (R00582, EC 3.1.3.3). Catalysed by phosphoserine phosphatase: DW64_05975.
- (R)-Lactate <=> Pyruvate. (R)-Lactate + NAD+ <=> Pyruvate + NADH + H+ (R00704, EC 1.1.1.28). Catalysed by D-lactate dehydrogenase: DW64_04665.
- Ethanol <=> Acetaldehyde. Ethanol + NAD+ <=> Acetaldehyde + NADH + H+ (R00754, EC 1.1.1.1). Catalysed by acetaldehyde dehydrogenase / alcohol dehydrogenase: DW64_00360, DW64_01090; alcohol dehydrogenase, propanol-preferring: adhP (DW64_00605).
- D-Fructose 1-phosphate <=> Glycerone phosphate. D-Fructose 1-phosphate <=> Glycerone phosphate + D-Glyceraldehyde (R02568, EC 4.1.2.13). Catalysed by fructose-bisphosphate aldolase, class II: DW64_01965.
- beta-D-Glucose <=> beta-D-Glucose 6-phosphate. ATP + beta-D-Glucose <=> ADP + beta-D-Glucose 6-phosphate (R01600, EC 2.7.1.2). Catalysed by glucokinase: DW64_02685.
- alpha-D-Glucose <=> alpha-D-Glucose 6-phosphate. ATP + alpha-D-Glucose <=> ADP + alpha-D-Glucose 6-phosphate (R01786, EC 2.7.1.2). Catalysed by glucokinase: DW64_02685.
- D-Glucose 1-phosphate <=> alpha-D-Glucose 6-phosphate (R00959, EC 5.4.2.2). Catalysed by phosphoglucomutase: DW64_04525.
- Butanal <=> Butanoyl-CoA. Butanal + CoA + NAD+ <=> Butanoyl-CoA + NADH + H+ (R01172, EC 1.2.1.10). Catalysed by acetaldehyde dehydrogenase (acetylating): DW64_01145; acetaldehyde dehydrogenase / alcohol dehydrogenase: DW64_00360, DW64_01090.
- Benzoyl phosphate <=> Benzoate. Benzoyl phosphate + H2O <=> Benzoate + Orthophosphate (R01421, EC 3.6.1.7). Catalysed by acylphosphatase: DW64_07400.
- D-Glucuronate <=> D-Fructuronate (R01482, EC 5.3.1.12). Catalysed by glucuronate isomerase: DW64_03215.
- L-Homoserine <=> O-Phospho-L-homoserine. ATP + L-Homoserine <=> ADP + O-Phospho-L-homoserine (R01771, EC 2.7.1.39). Catalysed by homoserine kinase: DW64_05200.
- O-Phospho-L-homoserine <=> L-Threonine. O-Phospho-L-homoserine + H2O <=> L-Threonine + Orthophosphate (R01466, EC 4.2.3.1). Catalysed by threonine synthase: DW64_00365.
- L-Homoserine <=> L-Aspartate 4-semialdehyde. L-Homoserine + NAD+ <=> L-Aspartate 4-semialdehyde + NADH + H+ (R01773, EC 1.1.1.3). Catalysed by homoserine dehydrogenase: DW64_05205.
- L-Homoserine <=> L-Aspartate 4-semialdehyde. L-Homoserine + NADP+ <=> L-Aspartate 4-semialdehyde + NADPH + H+ (R01775, EC 1.1.1.3). Catalysed by homoserine dehydrogenase: DW64_05205.
- (S)-Lactate <=> Pyruvate. (S)-Lactate + NAD+ <=> Pyruvate + NADH + H+ (R00703, EC 1.1.1.27). Catalysed by L-lactate dehydrogenase: DW64_04885, DW64_05575.
- N-Succinyl-LL-2,6-diaminoheptanedioate <=> LL-2,6-Diaminoheptanedioate. N-Succinyl-LL-2,6-diaminoheptanedioate + H2O <=> Succinate + LL-2,6-Diaminoheptanedioate (R02734, EC 3.5.1.18). Catalysed by succinyl-diaminopimelate desuccinylase: DW64_07545.
- meso-2,6-Diaminoheptanedioate <=> L-Lysine. meso-2,6-Diaminoheptanedioate <=> L-Lysine + CO2 (R00451, EC 4.1.1.20). Catalysed by diaminopimelate decarboxylase: DW64_07380.
- D-Fructose <=> D-Fructose 1-phosphate. Protein N(pi)-phospho-L-histidine + D-Fructose <=> Protein histidine + D-Fructose 1-phosphate (R03232, EC 2.7.1.202). Catalysed by fructose PTS system EIIBC or EIIC component: DW64_05405.
- 7-Methyl-3-oxo-6-octenoyl-CoA <=> 5-Methylhex-4-enoyl-CoA + Acetyl-CoA. 7-Methyl-3-oxo-6-octenoyl-CoA + CoA <=> 5-Methylhex-4-enoyl-CoA + Acetyl-CoA (R08091, EC 2.3.1.16). Catalysed by acetyl-CoA acyltransferase: DW64_03385.
- 5-Methyl-3-oxo-4-hexenoyl-CoA <=> 3-Methylcrotonyl-CoA. 5-Methyl-3-oxo-4-hexenoyl-CoA + CoA <=> 3-Methylcrotonyl-CoA + Acetyl-CoA (R08095, EC 2.3.1.16). Catalysed by acetyl-CoA acyltransferase: DW64_03385.
- O-Phospho-L-serine <=> 3-Phosphonooxypyruvate. O-Phospho-L-serine + 2-Oxoglutarate <=> 3-Phosphonooxypyruvate + L-Glutamate (R04173, EC 2.6.1.52). Catalysed by phosphoserine aminotransferase: DW64_07130.
- 2,3,4,5-Tetrahydrodipicolinate <=> (2S,4S)-4-Hydroxy-2,3,4,5-tetrahydrodipicolinate. 2,3,4,5-Tetrahydrodipicolinate + NAD+ + H2O <=> (2S,4S)-4-Hydroxy-2,3,4,5-tetrahydrodipicolinate + NADH + H+ (R04198, EC 1.17.1.8). Catalysed by 4-hydroxy-tetrahydrodipicolinate reductase: DW64_05370.
- 2,3,4,5-Tetrahydrodipicolinate <=> (2S,4S)-4-Hydroxy-2,3,4,5-tetrahydrodipicolinate. 2,3,4,5-Tetrahydrodipicolinate + NADP+ + H2O <=> (2S,4S)-4-Hydroxy-2,3,4,5-tetrahydrodipicolinate + NADPH + H+ (R04199, EC 1.17.1.8). Catalysed by 4-hydroxy-tetrahydrodipicolinate reductase: DW64_05370.
- 2,3,4,5-Tetrahydrodipicolinate <=> N-Succinyl-2-L-amino-6-oxoheptanedioate. Succinyl-CoA + 2,3,4,5-Tetrahydrodipicolinate + H2O <=> CoA + N-Succinyl-2-L-amino-6-oxoheptanedioate (R04365, EC 2.3.1.117). Catalysed by 2,3,4,5-tetrahydropyridine-2,6-dicarboxylate N-succinyltransferase: DW64_09405.
- trans-3-Chloro-2-propene-1-ol <=> trans-3-Chloroallyl aldehyde. trans-3-Chloro-2-propene-1-ol + NAD+ <=> trans-3-Chloroallyl aldehyde + NADH + H+ (R05233, EC 1.1.1.1). Catalysed by acetaldehyde dehydrogenase / alcohol dehydrogenase: DW64_00360, DW64_01090; alcohol dehydrogenase, propanol-preferring: adhP.
- cis-3-Chloro-2-propene-1-ol <=> cis-3-Chloroallyl aldehyde. cis-3-Chloro-2-propene-1-ol + NAD+ <=> cis-3-Chloroallyl aldehyde + NADH + H+ (R05234, EC 1.1.1.1). Catalysed by acetaldehyde dehydrogenase / alcohol dehydrogenase: DW64_00360, DW64_01090; alcohol dehydrogenase, propanol-preferring: adhP.
- Benzoylacetyl-CoA <=> Benzoyl-CoA. Benzoylacetyl-CoA + CoA <=> Benzoyl-CoA + Acetyl-CoA (R05506, EC 2.3.1.16). Catalysed by acetyl-CoA acyltransferase: DW64_03385.
- D-Mannonate <=> 2-Dehydro-3-deoxy-D-gluconate. D-Mannonate <=> 2-Dehydro-3-deoxy-D-gluconate + H2O (R05606, EC 4.2.1.8). Catalysed by mannonate dehydratase: DW64_03220.
- 1-Hydroxymethylnaphthalene <=> 1-Naphthaldehyde. 1-Hydroxymethylnaphthalene + NAD+ <=> 1-Naphthaldehyde + NADH + H+ (R06917, EC 1.1.1.1). Catalysed by acetaldehyde dehydrogenase / alcohol dehydrogenase: DW64_00360, DW64_01090; alcohol dehydrogenase, propanol-preferring: adhP.
- (2-Naphthyl)methanol <=> 2-Naphthaldehyde. (2-Naphthyl)methanol + NAD+ <=> 2-Naphthaldehyde + NADH + H+ (R06927, EC 1.1.1.1). Catalysed by acetaldehyde dehydrogenase / alcohol dehydrogenase: DW64_00360, DW64_01090; alcohol dehydrogenase, propanol-preferring: adhP.
- 2-Phenylacetamide <=> Phenylacetic acid. 2-Phenylacetamide + H2O <=> Phenylacetic acid + Ammonia (R02540, EC 3.5.1.4). Catalysed by amidase: DW64_01305, DW64_04115.
- Benzamide <=> Benzoate. Benzamide + H2O <=> Benzoate + Ammonia (R05590, EC 3.5.1.4). Catalysed by amidase: DW64_01305, DW64_04115.
- scyllo-Inositol <=> 2,4,6/3,5-Pentahydroxycyclohexanone. scyllo-Inositol + NADP+ <=> 2,4,6/3,5-Pentahydroxycyclohexanone + NADPH + H+ (R09954, EC 1.1.1.-). Catalysed by scyllo-inositol 2-dehydrogenase (NADP+): DW64_06990.
- 3,24-Dioxocholest-4-en-26-oyl-CoA <=> 3-Oxochol-4-en-24-oyl-CoA. 3,24-Dioxocholest-4-en-26-oyl-CoA + CoA <=> 3-Oxochol-4-en-24-oyl-CoA + Propanoyl-CoA (R13467, EC 2.3.1.16). Catalysed by acetyl-CoA acyltransferase: DW64_03385.
- 3,22-Dioxochol-4-en-24-oyl-CoA <=> 3-Oxopregnene-20-carboxyl-CoA. 3,22-Dioxochol-4-en-24-oyl-CoA + CoA <=> 3-Oxopregnene-20-carboxyl-CoA + Acetyl-CoA (R13471, EC 2.3.1.16). Catalysed by acetyl-CoA acyltransferase: DW64_03385.
- 3-[(3aS,4S,5R,7aS)-5-Hydroxy-7a-methyl-1-oxooctahydro-1H-inden-4-yl]-3-oxopropanoyl-CoA <=> (3aS,4S,5R,7aS)-5-Hydroxy-7a-methyl-1-oxooctahydro-1H-indene-4-carboxyl-CoA + Acetyl-CoA. 3-[(3aS,4S,5R,7aS)-5-Hydroxy-7a-methyl-1-oxooctahydro-1H-inden-4-yl]-3-oxopropanoyl-CoA + CoA <=> (3aS,4S,5R,7aS)-5-Hydroxy-7a-methyl-1-oxooctahydro-1H-indene-4-carboxyl-CoA + Acetyl-CoA (R13479, EC 2.3.1.16). Catalysed by acetyl-CoA acyltransferase: DW64_03385.
- 9-Carboxy-6-methyl-3,7-dioxononanoyl-CoA <=> 7-Carboxy-4-methyl-5-oxoheptanoyl-CoA. 9-Carboxy-6-methyl-3,7-dioxononanoyl-CoA + CoA <=> 7-Carboxy-4-methyl-5-oxoheptanoyl-CoA + Acetyl-CoA (R13483, EC 2.3.1.16). Catalysed by acetyl-CoA acyltransferase: DW64_03385.

The pathway described above: Microbial metabolism in diverse environments - Streptococcus iniae ISNO
KEGG pathway sio01120
Class: Pathway map

[Modules complete in this genome]
- Pentose phosphate pathway, non-oxidative phase, fructose-6P => ribose-5P (M00007)
- Ascorbate degradation, ascorbate => D-xylulose-5P (M00550)
- Phosphate acetyltransferase-acetate kinase pathway, acetyl-CoA => acetate (M00579)

[Related pathways]
- Glycolysis / Gluconeogenesis; Citrate cycle (TCA cycle); Pentose phosphate pathway; Fructose and mannose metabolism; Ascorbate and aldarate metabolism; Purine metabolism; Glycine, serine and threonine metabolism; Lysine biosynthesis; Lysine degradation; Tyrosine metabolism; Phenylalanine metabolism; Benzoate degradation; Inositol phosphate metabolism; Pyruvate metabolism; Chloroalkane and chloroalkene degradation; Naphthalene degradation; Aminobenzoate degradation; Glyoxylate and dicarboxylate metabolism; Styrene degradation; Methane metabolism; Carbon fixation by Calvin cycle; Other carbon fixation pathways; Vitamin B6 metabolism; Nicotinate and nicotinamide metabolism; Pinene, camphor and geraniol degradation; Nitrogen metabolism; Sulfur metabolism
